A KEGG organism pathway
Organism: Acinetobacter sp. P1332 (Prokaryotes > Bacteria > other Gammaproteobacteria > Acinetobacter)
The steps and any description are KEGG's general ones. This genome's genes are matched to them by orthology.
Only part of this genome's gene assignments is listed here.

[Reactions]
Glycine <=> L-Serine. 5,10-Methylenetetrahydrofolate + Glycine + H2O <=> Tetrahydrofolate + L-Serine (R00945, EC 2.1.2.1). Catalysed by glycine hydroxymethyltransferase: glyA (ACFN7Z_04995).

Name of this pathway: Cyanoamino acid metabolism - Acinetobacter sp. P1332
KEGG pathway acpz00460
Class: Metabolism > Metabolism of other amino acids
